Butanoate metabolism in Bacillus thuringiensis subsp. finitimus (strain YBT-020)
Subsystem of Path2Models BMID000000141584, a genome-scale metabolic model of Bacillus thuringiensis subsp. finitimus (strain YBT-020). It holds 22 reactions and 37 genes.
The model assigns no subsystems; reactions are grouped by the KEGG pathway of their KEGG reaction, so a group may be only a fragment of its pathway. Arrows are two-way because the pipeline did not curate directions.

1. (S)-3-Hydroxybutanoyl-CoA hydro-lyase (MNXR1863_i), EC 4.2.1.-, 4.2.1.116, 4.2.1.17, 4.2.1.55
   H2O + crotonoyl-CoA(4-) <-> (S)-3-hydroxybutanoyl-CoA(4-)  (intracellular)
   Genes: YBT020_22240
   KEGG R03026

2. (S)-3-Hydroxybutanoyl-CoA:NAD+ oxidoreductase (MNXR2899_i), EC 1.1.1.157, 1.1.1.211, 1.1.1.35
   H(+) + NADH(2-) + acetoacetyl-CoA(4-) <-> (S)-3-hydroxybutanoyl-CoA(4-) + NAD(+)  (intracellular)
   Genes: YBT020_24870 or YBT020_26655
   KEGG R01975

3. (S)-3-Hydroxybutanoyl-CoA:NADP+ oxidoreductase (MNXR5688_i), EC 1.1.1.157, 1.1.1.35
   H(+) + acetoacetyl-CoA(4-) + NADPH <-> (S)-3-hydroxybutanoyl-CoA(4-) + NADP(+)  (intracellular)
   Genes: YBT020_26655 or YBT020_24870
   KEGG R01976

4. Succinate-semialdehyde:NADP+ oxidoreductase (MNXR4910_i), EC 1.2.1.16, 1.2.1.79
   2 H(+) + succinate(2-) + NADPH <-> 4-oxobutanoate + H2O + NADP(+)  (intracellular)
   Genes: YBT020_01685
   KEGG R00714

5. (R)-3-Hydroxybutanoyl-CoA:NADP+ oxidoreductase (MNXR11014_i), EC 1.1.1.36
   H(+) + acetoacetyl-CoA(4-) + NADPH <-> (R)-3-hydroxybutanoyl-CoA(4-) + NADP(+)  (intracellular)
   Genes: YBT020_07230
   KEGG R01977

6. R04254 (MNXR36007_i), EC 2.3.1.-
   CoA + poly(3-hydroxybutyrate) <-> (R)-3-hydroxybutanoyl-CoA(4-)  (intracellular)
   Genes: YBT020_07235
   KEGG R04254

7. Succinate-semialdehyde:NAD+ oxidoreductase (MNXR4909_i), EC 1.2.1.16, 1.2.1.24
   2 H(+) + NADH(2-) + succinate(2-) <-> 4-oxobutanoate + H2O + NAD(+)  (intracellular)
   Genes: YBT020_01685
   KEGG R00713

8. (R)-3-Hydroxybutanoate:NAD+ oxidoreductase (MNXR943_i), EC 1.1.1.30
   (R)-3-hydroxybutanoate + NAD(+) <-> H(+) + NADH(2-) + acetoacetate  (intracellular)
   Genes: YBT020_19840
   KEGG R01361

9. (S)-3-hydroxy-3-methylglutaryl-CoA acetoacetate-lyase (acetyl-CoA-forming) (MNXR2984_i), EC 4.1.3.4
   acetoacetate + acetyl-CoA(4-) <-> (3S)-3-hydroxy-3-methylglutaryl-CoA(5-)  (intracellular)
   Genes: YBT020_12705
   KEGG R01360

10. butanal:NAD+ oxidoreductase (CoA-acylating) (MNXR5687_i), EC 1.2.1.10, 1.2.1.57
   H(+) + NADH(2-) + butanoyl-CoA <-> butanal + CoA + NAD(+)  (intracellular)
   Genes: YBT020_21530
   KEGG R01172

11. 4-aminobutanoate:2-oxoglutarate aminotransferase (MNXR30569_i), EC 2.6.1.19
   4-oxobutanoate + L-glutamate <-> 4-aminobutanoate + 2-oxoglutarate  (intracellular)
   Genes: YBT020_01675
   KEGG R01648

12. 4-aminobutyrate transaminase (pyruvate dependent) (MNXR22781_i), EC 2.6.1.-, 2.6.1.96
   4-oxobutanoate + L-alanine zwitterion <-> 4-aminobutanoate + pyruvate  (intracellular)
   Genes: YBT020_01675
   KEGG R10178

13. pyruvate:pyruvate acetaldehydetransferase (decarboxylating) (MNXR392_i), EC 2.2.1.6, 4.1.3.18
   H(+) + 2 pyruvate <-> CO(2) + 2-acetyllactate  (intracellular)
   Genes: YBT020_02110 or YBT020_04620 or YBT020_07635 or YBT020_07640 or YBT020_09660 or YBT020_09665 or YBT020_25505
   KEGG R00006, R00226

14. 2-Acetolactate carboxy-lyase (MNXR391_i), EC 4.1.1.5
   H(+) + 2-acetyllactate <-> CO(2) + (R)-acetoin  (intracellular)
   Genes: YBT020_04625
   KEGG R02947, R02948

15. pyruvate:ferredoxin 2-oxidoreductase (CoA-acetylating) (MNXR56605_i), EC 1.2.7.-, 1.2.7.1
   H(+) + CO(2) + reduced ferredoxin + acetyl-CoA(4-) <-> CoA + oxidized ferredoxin + pyruvate  (intracellular)
   Genes: YBT020_02785 or YBT020_13840 or YBT020_13845 or YBT020_13850 or YBT020_13855 or YBT020_19510 or YBT020_19515 or YBT020_19520 or YBT020_19525 or YBT020_20510
   KEGG R01196

16. Acetyl-CoA:formate C-acetyltransferase (MNXR4175_i), EC 1.97.1.4, 2.3.1.54
   CoA + pyruvate <-> acetyl-CoA(4-) + formate  (intracellular)
   Genes: YBT020_02785 or YBT020_13840 or YBT020_13845 or YBT020_13850 or YBT020_13855 or YBT020_19510 or YBT020_19515 or YBT020_19520 or YBT020_19525 or YBT020_20510
   KEGG R00212

17. Acetyl-CoA:acetyl-CoA C-acetyltransferase (MNXR341_i), EC 2.3.1.16, 2.3.1.9
   CoA + acetoacetyl-CoA(4-) <-> 2 acetyl-CoA(4-)  (intracellular)
   Genes: YBT020_17775 or YBT020_19800 or YBT020_26660
   KEGG R00238

18. Butanoyl-CoA:acetate CoA-transferase (MNXR980_i), EC 2.8.3.8
   acetyl-CoA(4-) + butyrate <-> butanoyl-CoA + acetate  (intracellular)
   Genes: YBT020_11735
   KEGG R01179

19. butanoyl-CoA:phosphate butanoyltransferase (MNXR5821_i), EC 2.3.1.19
   CoA + butanoyl phosphate(2-) <-> butanoyl-CoA + phosphate  (intracellular)
   Genes: YBT020_20525
   KEGG R01174

20. Butanoate:CoA ligase (AMP-forming) (MNXR2039_i), EC 6.2.1.2, 6.2.1.30
   diphosphate(3-) + AMP + butanoyl-CoA <-> CoA + ATP + butyrate  (intracellular)
   Genes: YBT020_11735
   KEGG R01176

21. ATP:butanoate 1-phosphotransferase (MNXR6040_i), EC 2.7.2.7
   ATP + butyrate <-> butanoyl phosphate(2-) + ADP  (intracellular)
   Genes: YBT020_20515
   KEGG R01688

22. Succinate:ubiquinone oxidoreductase (MNXR35686_i), EC 1.3.5.1
   succinate(2-) + Ubiquinone <-> Ubiquinol + fumarate(2-)  (intracellular)
   Genes: YBT020_22200 or YBT020_22205 or YBT020_22210
   KEGG R02164

Genes: YBT020_24870, YBT020_26655, YBT020_22240, YBT020_17775, YBT020_19800, YBT020_26660, YBT020_12705, YBT020_19840, YBT020_01685, YBT020_01675, YBT020_02110, YBT020_04620, YBT020_07635, YBT020_07640, YBT020_09660, YBT020_09665, YBT020_25505, YBT020_02785, YBT020_13840, YBT020_13845, YBT020_13850, YBT020_13855, YBT020_19510, YBT020_19515, YBT020_19520, YBT020_19525, YBT020_20510, YBT020_07230, YBT020_07235, YBT020_20525, YBT020_21530, YBT020_11735, YBT020_20515, YBT020_04625, YBT020_22200, YBT020_22205, YBT020_22210